Path2Models BMID000000142300: genome-scale metabolic model of Chlamydia trachomatis A/7249
Generated automatically from KEGG and MetaCyc with the SuBliMinaL Toolbox for the Path2Models project (PMID 24180668). The file also holds 915 placeholder transport steps without genes, one for each metabolite, which are not listed.

The model has 818 reactions, 1770 metabolites and 453 genes. Metabolites by compartment: intracellular 869, extracellular 868, biomass 33.
The model assigns no subsystems; reactions are grouped by the KEGG pathway of their KEGG reaction, so a group may be only a fragment of its pathway. Arrows are two-way because the pipeline did not curate directions.

Subsystems (reactions, genes):
- Reactions with no subsystem: 364, 152
- Purine metabolism: 48, 38
- Pyrimidine metabolism: 45, 36
- Fatty acid biosynthesis: 43, 11
- Glycolysis / Gluconeogenesis: 27, 31
- Aminoacyl-tRNA biosynthesis: 26, 42
- Pyruvate metabolism: 23, 26
- Citrate cycle (TCA cycle): 21, 20
- One carbon pool by folate: 21, 8
- Carbon fixation in photosynthetic organisms: 17, 19
- Phenylalanine, tyrosine and tryptophan biosynthesis: 17, 18
- Pentose phosphate pathway: 15, 19
- Carbon fixation pathways in prokaryotes: 15, 22
- Terpenoid backbone biosynthesis: 15, 18
- Valine, leucine and isoleucine degradation: 14, 10
- Peptidoglycan biosynthesis: 13, 15
- Folate biosynthesis: 13, 6
- Biotin metabolism: 13, 7
- Porphyrin and chlorophyll metabolism: 13, 20
- Methane metabolism: 12, 15
- Ubiquinone and other terpenoid-quinone biosynthesis: 12, 4
- Lysine biosynthesis: 12, 16
- Glycerophospholipid metabolism: 12, 21
- Lipopolysaccharide biosynthesis: 12, 16
- Amino sugar and nucleotide sugar metabolism: 11, 16
- Glycine, serine and threonine metabolism: 10, 15
- Riboflavin metabolism: 10, 10
- Starch and sucrose metabolism: 9, 10
- Glyoxylate and dicarboxylate metabolism: 8, 5
- Biosynthesis of unsaturated fatty acids: 7, 4
- Valine, leucine and isoleucine biosynthesis: 7, 2
- Pantothenate and CoA biosynthesis: 7, 5
- Fructose and mannose metabolism: 6, 7
- Cysteine and methionine metabolism: 5, 6
- Selenocompound metabolism: 5, 3
- Sulfur metabolism: 5, 2
- Galactose metabolism: 5, 2
- Butanoate metabolism: 5, 7
- Glutathione metabolism: 4, 5
- Alanine, aspartate and glutamate metabolism: 4, 3
- Nicotinate and nicotinamide metabolism: 4, 2
- Lipoic acid metabolism: 4, 5
- Propanoate metabolism: 3, 6
- D-Glutamine and D-glutamate metabolism: 3, 3
- Thiamine metabolism: 3, 5
- Glucosinolate biosynthesis: 3, 1
- Lysine degradation: 2, 3
- Glycerolipid metabolism: 2, 7
- Monoterpenoid biosynthesis: 2, 0
- Inositol phosphate metabolism: 1, 2
- Pentose and glucuronate interconversions: 1, 2
- Cyanoamino acid metabolism: 1, 2
- Benzoxazinoid biosynthesis: 1, 2
- Tetracycline biosynthesis: 1, 4
- Aflatoxin biosynthesis: 1, 4
- Zeatin biosynthesis: 1, 1
- Biosynthesis of ansamycins: 1, 1
- Toluene degradation: 1, 1
- Arginine and proline metabolism: 1, 1
- Fatty acid elongation: 1, 0
- Phenylalanine metabolism: 1, 1
- Tropane, piperidine and pyridine alkaloid biosynthesis: 1, 1
- D-Alanine metabolism: 1, 1
- alpha-Linolenic acid metabolism: 1, 1

Biomass reaction BIOMASS_REACTION: glycine + L-tyrosine zwitterion + L-aspartate(1-) + L-lysinium(1+) + L-threonine zwitterion + L-isoleucine zwitterion + L-leucine zwitterion + L-valine zwitterion + L-argininium(1+) + L-asparagine zwitterion + glutamate(1-) + L-glutamine zwitterion + L-proline + L-histidine zwitterion + L-alanine zwitterion + L-serine + L-cysteine zwitterion + L-methionine zwitterion + L-phenylalanine + L-tryptophan zwitterion + AMP + GMP(3-) + CMP + UMP(2-) + dAMP + dGMP(2-) + dCMP(2-) + dTMP + glycogen + ATP => ADP + phosphate + biomass